BOM_ss5_draft (dr-richard-barker/Myco_tissue_RNAseq): Phenylpropanoid biosynthesis
Organism: an organism or community that the file does not name
3 reactions and 14 genes.
The model file names no subsystems; reactions are grouped by the subsystem or pathway that their identifiers have in BiGG, VMH, KEGG or MetaCyc, so a group may be only a fragment of its pathway.

- beta-D-Glucosyl-2-coumarinate + H2O ⇌ 2-Coumarinate + D-Glucose in the cytosol. beta-D-Glucosyl-2-coumarinate glucohydrolase (EC 3.2.1.21), encoded by KAN1670709.1 or KAN1671210.1 or KAN1672402.1 or KAN1672403.1 or KAN1674753.1 or KAN1682629.1 or KAN1687027.1 or KAN1688659.1 or KAN1688836.1 or KAN1692293.1 or KAN1692756.1 or KAN1692863.1 or KAN1692864.1 or KAN1694201.1.
- H2O + beta-D-Glucosyl-2-coumarinate ⇌ beta-D-Glucose + 2-Coumarinate in the cytosol. beta-D-Glucosyl-2-coumarinate glucohydrolase (EC 3.2.1.21), encoded by KAN1670709.1 or KAN1671210.1 or KAN1672402.1 or KAN1672403.1 or KAN1674753.1 or KAN1682629.1 or KAN1687027.1 or KAN1688659.1 or KAN1688836.1 or KAN1692293.1 or KAN1692756.1 or KAN1692863.1 or KAN1692864.1 or KAN1694201.1.
- H2O + beta-D-Glucosyl-2-coumarinate ⇌ 2-Coumarinate + ALPHA-D-GLUCOSE in the cytosol. beta-D-Glucosyl-2-coumarinate glucohydrolase (EC 3.2.1.21), encoded by KAN1670709.1 or KAN1671210.1 or KAN1672402.1 or KAN1672403.1 or KAN1674753.1 or KAN1682629.1 or KAN1687027.1 or KAN1688659.1 or KAN1688836.1 or KAN1692293.1 or KAN1692756.1 or KAN1692863.1 or KAN1692864.1 or KAN1694201.1.